Transport in an organism or community that the file does not name
Subsystem of bin16.mdl (vicru93/Community-scale-metabolic-modelling-in-AD), a genome-scale metabolic model of an organism or community that the file does not name. It holds 42 reactions and 34 genes.
The model file names no subsystems; reactions are grouped by the subsystem or pathway that their identifiers have in BiGG, VMH, KEGG or MetaCyc, so a group may be only a fragment of its pathway.

- H2O [cytosol] + ATP [cytosol] + Pb [cytosol] → ADP [cytosol] + Phosphate [cytosol] + H+ [cytosol] + Pb [extracellular space]. Lead (Pb+2) ABC transporter, encoded by bin16.fa_assembly.RAST.CDS.251 and bin16.fa_assembly.RAST.CDS.920.
- H2O [cytosol] + ATP [cytosol] + L-alanylglycine [extracellular space] → ADP [cytosol] + Phosphate [cytosol] + H+ [cytosol] + L-alanylglycine [cytosol]. oligopeptide-transporting ATPase (EC 3.6.3.23), encoded by bin16.fa_assembly.RAST.CDS.598 and bin16.fa_assembly.RAST.CDS.598_mRNA.
- H2O [cytosol] + ATP [cytosol] + ala-L-Thr-L [extracellular space] → ADP [cytosol] + Phosphate [cytosol] + H+ [cytosol] + ala-L-Thr-L [cytosol]. Dipeptide transport via ABC system (ala-thr) (EC 3.A.1.5.-), encoded by bin16.fa_assembly.RAST.CDS.598 and bin16.fa_assembly.RAST.CDS.598_mRNA.
- H2O [cytosol] + ATP [cytosol] + ala-L-glu-L [extracellular space] → ADP [cytosol] + Phosphate [cytosol] + H+ [cytosol] + ala-L-glu-L [cytosol]. Dipeptide transport via ABC system (ala-glu) (EC 3.A.1.5.-), encoded by bin16.fa_assembly.RAST.CDS.598 and bin16.fa_assembly.RAST.CDS.598_mRNA.
- H2O [cytosol] + ATP [cytosol] + Cd2+ [cytosol] → ADP [cytosol] + Phosphate [cytosol] + H+ [cytosol] + Cd2+ [extracellular space]. Cadmium-translocating P-type ATPase (EC 3.6.3.3, 3.6.3.46), encoded by bin16.fa_assembly.RAST.CDS.251 and bin16.fa_assembly.RAST.CDS.920.
- H2O [cytosol] + ATP [cytosol] + Cu2+ [extracellular space] → ADP [cytosol] + Phosphate [cytosol] + Cu2+ [cytosol] + H+ [cytosol]. Copper transport via ABC system, encoded by bin16.fa_assembly.RAST.CDS.251 and bin16.fa_assembly.RAST.CDS.920.
- H+ [extracellular space] + chromate [cytosol] ⇌ H+ [cytosol] + chromate [extracellular space]. chromate transport out via proton antiport (EC 2.A.51.-.-), encoded by bin16.fa_assembly.RAST.CDS.547_mRNA and bin16.fa_assembly.RAST.CDS.546 and bin16.fa_assembly.RAST.CDS.546_mRNA and bin16.fa_assembly.RAST.CDS.547.
- H2O [cytosol] + ATP [cytosol] + Gly-Met [extracellular space] → ADP [cytosol] + Phosphate [cytosol] + H+ [cytosol] + Gly-Met [cytosol]. oligopeptide-transporting ATPase (EC 3.6.3.23), encoded by bin16.fa_assembly.RAST.CDS.598 and bin16.fa_assembly.RAST.CDS.598_mRNA.
- H2O [cytosol] + ATP [cytosol] + Zn2+ [extracellular space] → ADP [cytosol] + Phosphate [cytosol] + Zn2+ [cytosol] + H+ [cytosol]. zinc transport via ABC system (EC 3.A.1.15.-, 7.2.2.s), encoded by bin16.fa_assembly.RAST.CDS.868 and bin16.fa_assembly.RAST.CDS.868_mRNA.
- Zn2+ [extracellular space] + H+ [extracellular space] ⇌ Zn2+ [cytosol] + H+ [cytosol]. Zn2+:proton symport, encoded by bin16.fa_assembly.RAST.CDS.556 and bin16.fa_assembly.RAST.CDS.864 and bin16.fa_assembly.RAST.CDS.556_mRNA and bin16.fa_assembly.RAST.CDS.864_mRNA.
- H2O [cytosol] + ATP [cytosol] + ala-L-asp-L [extracellular space] → ADP [cytosol] + Phosphate [cytosol] + H+ [cytosol] + ala-L-asp-L [cytosol]. oligopeptide-transporting ATPase (EC 3.6.3.23), encoded by bin16.fa_assembly.RAST.CDS.598 and bin16.fa_assembly.RAST.CDS.598_mRNA.
- H2O [cytosol] + ATP [cytosol] + Gly-Phe [extracellular space] → ADP [cytosol] + Phosphate [cytosol] + H+ [cytosol] + Gly-Phe [cytosol]. Gly-Phe ABC transporters (EC 3.A.1.5.-), encoded by bin16.fa_assembly.RAST.CDS.598 and bin16.fa_assembly.RAST.CDS.598_mRNA.
- H2O [cytosol] + ATP [cytosol] + Gly-Cys [extracellular space] → ADP [cytosol] + Phosphate [cytosol] + H+ [cytosol] + Gly-Cys [cytosol]. Gly-Cys ABC transporters (EC 3.A.1.5.-), encoded by bin16.fa_assembly.RAST.CDS.598 and bin16.fa_assembly.RAST.CDS.596 and bin16.fa_assembly.RAST.CDS.598_mRNA and bin16.fa_assembly.RAST.CDS.597.
- H2O [cytosol] + ATP [cytosol] + Putrescine [extracellular space] → ADP [cytosol] + Phosphate [cytosol] + H+ [cytosol] + Putrescine [cytosol]. putrescine transport via ABC system (EC 3.6.3.31), encoded by bin16.fa_assembly.RAST.CDS.812_mRNA and bin16.fa_assembly.RAST.CDS.812 and bin16.fa_assembly.RAST.CDS.927_mRNA and bin16.fa_assembly.RAST.CDS.927.
- H2O [cytosol] + ATP [cytosol] + Gly-Gln [extracellular space] → ADP [cytosol] + Phosphate [cytosol] + H+ [cytosol] + Gly-Gln [cytosol]. oligopeptide-transporting ATPase (EC 3.6.3.23), encoded by bin16.fa_assembly.RAST.CDS.598 and bin16.fa_assembly.RAST.CDS.598_mRNA.
- H2O [cytosol] + ATP [cytosol] + Maltose [extracellular space] → ADP [cytosol] + Phosphate [cytosol] + H+ [cytosol] + Maltose [cytosol]. Maltose-ABC transport (EC 3.6.3.18, 3.6.3.19), encoded by (bin16.fa_assembly.RAST.CDS.66 and bin16.fa_assembly.RAST.CDS.567_mRNA and bin16.fa_assembly.RAST.CDS.566 and bin16.fa_assembly.RAST.CDS.67 and bin16.fa_assembly.RAST.CDS.67_mRNA and bin16.fa_assembly.RAST.CDS.914 and bin16.fa_assembly.RAST.CDS.566_mRNA and bin16.fa_assembly.RAST.CDS.66_mRNA and bin16.fa_assembly.RAST.CDS.567 and bin16.fa_assembly.RAST.CDS.914_mRNA) or (bin16.fa_assembly.RAST.CDS.342 and bin16.fa_assembly.RAST.CDS.263 and bin16.fa_assembly.RAST.CDS.263_mRNA and bin16.fa_assembly.RAST.CDS.342_mRNA).
- H2O [cytosol] + ATP [cytosol] + Gly-Tyr [extracellular space] → ADP [cytosol] + Phosphate [cytosol] + H+ [cytosol] + Gly-Tyr [cytosol]. Gly-Try ABC transporters (EC 3.A.1.5.-), encoded by bin16.fa_assembly.RAST.CDS.598 and bin16.fa_assembly.RAST.CDS.598_mRNA.
- H2O [cytosol] + ATP [cytosol] + Ala-Leu [extracellular space] → ADP [cytosol] + Phosphate [cytosol] + H+ [cytosol] + Ala-Leu [cytosol]. oligopeptide-transporting ATPase (EC 3.6.3.23), encoded by bin16.fa_assembly.RAST.CDS.598 and bin16.fa_assembly.RAST.CDS.598_mRNA.
- H2O [cytosol] + ATP [cytosol] + gly-asp-L [extracellular space] → ADP [cytosol] + Phosphate [cytosol] + H+ [cytosol] + gly-asp-L [cytosol]. oligopeptide-transporting ATPase (EC 3.6.3.23), encoded by bin16.fa_assembly.RAST.CDS.598 and bin16.fa_assembly.RAST.CDS.598_mRNA.
- H2O [cytosol] + ATP [cytosol] + gly-pro-L [extracellular space] → ADP [cytosol] + Phosphate [cytosol] + H+ [cytosol] + gly-pro-L [cytosol]. Dipeptide transport via ABC system (gly-pro-L) (EC 3.A.1.5.-), encoded by bin16.fa_assembly.RAST.CDS.598 and bin16.fa_assembly.RAST.CDS.598_mRNA.
- H2O [cytosol] + ATP [cytosol] + Gly-Leu [extracellular space] → ADP [cytosol] + Phosphate [cytosol] + H+ [cytosol] + Gly-Leu [cytosol]. Gly-Leu ABC transporters (EC 3.A.1.5.-), encoded by bin16.fa_assembly.RAST.CDS.598 and bin16.fa_assembly.RAST.CDS.598_mRNA.
- H2O [cytosol] + ATP [cytosol] + gly-glu-L [extracellular space] → ADP [cytosol] + Phosphate [cytosol] + H+ [cytosol] + gly-glu-L [cytosol]. Dipeptide transport via ABC system (gly-glu), encoded by bin16.fa_assembly.RAST.CDS.598 and bin16.fa_assembly.RAST.CDS.598_mRNA.
- H2O [cytosol] + ATP [cytosol] + Ala-Gln [extracellular space] → ADP [cytosol] + Phosphate [cytosol] + H+ [cytosol] + Ala-Gln [cytosol]. oligopeptide-transporting ATPase (EC 3.6.3.23), encoded by bin16.fa_assembly.RAST.CDS.598 and bin16.fa_assembly.RAST.CDS.598_mRNA.
- H2O [cytosol] + ATP [cytosol] + met-L-ala-L [extracellular space] → ADP [cytosol] + Phosphate [cytosol] + H+ [cytosol] + met-L-ala-L [cytosol]. Dipeptide transport via ABC system (met-ala) (EC 3.A.1.5.-), encoded by bin16.fa_assembly.RAST.CDS.598 and bin16.fa_assembly.RAST.CDS.598_mRNA.
- H2O [cytosol] + ATP [cytosol] + gly-asn-L [extracellular space] → ADP [cytosol] + Phosphate [cytosol] + H+ [cytosol] + gly-asn-L [cytosol]. Dipeptide transport via ABC system (gly-asn) (EC 3.A.1.5.-), encoded by bin16.fa_assembly.RAST.CDS.598 and bin16.fa_assembly.RAST.CDS.598_mRNA.
- H2O [cytosol] + ATP [cytosol] + Ala-His [extracellular space] → ADP [cytosol] + Phosphate [cytosol] + H+ [cytosol] + Ala-His [cytosol]. oligopeptide-transporting ATPase (EC 3.6.3.23), encoded by bin16.fa_assembly.RAST.CDS.598 and bin16.fa_assembly.RAST.CDS.598_mRNA.
- H+ [extracellular space] + Tetrathionate [extracellular space] ⇌ H+ [cytosol] + Tetrathionate [cytosol]. Tetrathionate transport in via proton symport, no gene assigned.
- n-Butanol [cytosol] ⇌ n-Butanol [extracellular space]. TrnRxn_cpd03662, no gene assigned.
- H+ [extracellular space] + Nitrite [extracellular space] → Nitrite [cytosol] + H+ [cytosol]. nitrite transport in via proton symport, reversible, no gene assigned.
- H+ [extracellular space] + 4-Hydroxybenzoate [extracellular space] → 4-Hydroxybenzoate [cytosol] + H+ [cytosol]. 4-Hydroxybenzoate transport via proton symport, no gene assigned.
- AMP [extracellular space] + H+ [extracellular space] → AMP [cytosol] + H+ [cytosol]. AMP transport in/out via proton symport, no gene assigned.
- L-Glutamate [extracellular space] + Na+ [extracellular space] → L-Glutamate [cytosol] + Na+ [cytosol]. Na+/glutamate symport, no gene assigned.
- H+ [cytosol] + 5-Methylthio-D-ribose [cytosol] → H+ [extracellular space] + 5-Methylthio-D-ribose [extracellular space]. 5-Methylthio-D-ribose transport in/out via proton symport, no gene assigned.
- GSH [extracellular space] + H+ [extracellular space] → GSH [cytosol] + H+ [cytosol]. Glutathione transport via proton symport, no gene assigned.
- H+ [extracellular space] + Citrate [extracellular space] + Co2+ [extracellular space] → H+ [cytosol] + Citrate [cytosol] + Co2+ [cytosol]. citrate transport in via Co complex, no gene assigned.
- H+ [cytosol] + Mg [extracellular space] → H+ [extracellular space] + Mg [cytosol]. magnesium transport out via proton antiporter, no gene assigned.
- H2O [cytosol] + ATP [cytosol] + L-Methionine [extracellular space] → ADP [cytosol] + Phosphate [cytosol] + L-Methionine [cytosol] + H+ [cytosol]. nonpolar-amino-acid-transporting ATPase (EC 3.6.3.22), no gene assigned.
- H+ [extracellular space] + ABEE [extracellular space] → H+ [cytosol] + ABEE [cytosol]. 4-Aminobenzoate mitochondrial transport via symport, no gene assigned.
- H+ [extracellular space] + Riboflavin [extracellular space] → H+ [cytosol] + Riboflavin [cytosol]. riboflavin transport in via proton symport, no gene assigned.
- NH3 [cytosol] + K+ [extracellular space] → NH3 [extracellular space] + K+ [cytosol]. ammonium transport out via K+ antiport, no gene assigned.
- H+ [extracellular space] + D-Lactate [extracellular space] ⇌ H+ [cytosol] + D-Lactate [cytosol]. D-lactate transport via proton symport (periplasm), no gene assigned.
- Na+ [cytosol] + H+ [extracellular space] + L-Malate [extracellular space] + D-Lactate [cytosol] → Na+ [extracellular space] + H+ [cytosol] + L-Malate [cytosol] + D-Lactate [extracellular space]. Na+ lactate / malate H+ antiporter, no gene assigned.